One subsystem of AGORA2 Enterococcus faecalis OG1X, a genome-scale metabolic model of Enterococcus faecalis OG1X, version 2.01: 3 reactions and 6 genes.

1. Superoxide Dismutase, EC 1.15.1.1
   2 proton + 2 superoxide => Hydrogen peroxide + O2  (cytosol)
   Genes: OG1X_RS06890 or WP_002361201.1
   KEGG R00275; MetaNetX MNXR104498

2. hydrogen peroxide reductase (thioredoxin), EC 1.11.1.7
   Hydrogen peroxide + Reduced thioredoxin => 2 Water + Oxidized thioredoxin  (cytosol)
   Genes: WP_002413649.1 or WP_002413531.1 or OG1X_RS11655
   MetaNetX MNXR84323

3. Hydrogen-Peroxide:Hydrogen-Peroxide Oxidoreductase Ec:1.11.1.6
   2 Hydrogen peroxide => 2 Water + O2  (cytosol)
   Genes: OG1X_RS13440 or OG1X_RS13440
   MetaNetX MNXR1045

Subsystem: ROS detoxification